Organism: [Clostridium] citroniae WAL-17108
Category: Metabolite Pathway / Metabolic
Propagated by homology from SMP0001060

Summary:
Phospholipids are membrane components in E. coli. The major phospholipids of E. coli are phosphatidylethanolamine, phosphatidylglycerol, and cardiolipin. All phospholipids contain sn-glycerol-3-phosphate esterified with fatty acids at the sn-1 and sn-2 positions. The reaction starts from a glycerone phosphate (dihydroxyacetone phosphate) produced in glycolysis. The glycerone phosphate is transformed into an sn-glycerol 3-phosphate (glycerol 3 phosphate) by NADPH-driven glycerol-3-phosphate dehydrogenase. sn-Glycerol 3-phosphate is transformed to a 1-acyl-sn-glycerol 3-phosphate (lysophosphatidic acid). This can be achieved by an sn-glycerol-3-phosphate acyltransferase that interacts either with a long-chain acyl-CoA or with an acyl-[acp]. The 1-acyl-sn-glycerol 3-phosphate is transformed into a 1,2-diacyl-sn-glycerol 3-phosphate (phosphatidic acid) through a 1-acylglycerol-3-phosphate O-acyltransferase. This compound is then converted into a CPD-diacylglycerol through a CTP phosphatidate cytididyltransferase. CPD-diacylglycerol can be transformed either into an L-1-phosphatidylserine or an L-1-phosphatidylglycerol-phosphate through a phosphatidylserine synthase or a phosphatidylglycerophosphate synthase, respectively. The L-1-phosphatidylserine transforms into L-1-phosphatidylethanolamine through a phosphatidylserine decarboxylase. On the other hand, L-1-phosphatidylglycerol-phosphate gets transformed into an L-1-phosphatidyl-glycerol through a phosphatidylglycerophosphatase. These 2 products combine to produce a cardiolipin and an ethanolamine. The L-1 phosphatidyl-glycerol can also interact with cardiolipin synthase resulting in a glycerol and a cardiolipin.

Pathway: Phospholipid Biosynthesis CL(14:0/18:1(9Z)/14:0/14:0) (SMP0656149)